Phenylalanine, tyrosine and tryptophan biosynthesis in Penicillium chrysogenum
Subsystem of Penicillium chrysogenum genome-scale model (SysBioChalmers/RAVEN), a genome-scale metabolic model of Penicillium chrysogenum. It holds 48 reactions and 63 genes.

reaction | equation | compartment | EC | gene rule | PMID
phosphoenolpyruvate:D-erythrose-4-phosphate C-(1-carboxyvinyl)transferase (phosphate hydrolysing, 2-carboxy-2-oxoethyl-forming) | D-erythrose 4-phosphate + H2O + phosphoenolpyruvate => 2-dehydro-3-deoxy-D-arabino-heptonate 7-phosphate + phosphate | cytosol | 2.5.1.54 | Pc21g04710 or Pc22g22180 or Pc18g02920 | 10799985, 9147448
2-dehydro-3-deoxy-D-arabino-heptonate 7-phosphate phosphate-lyase (cyclyzing) | 2-dehydro-3-deoxy-D-arabino-heptonate 7-phosphate => 3-dehydroquinate + phosphate | cytosol | 4.2.3.4 | Pc16g12160 | -
3-dehydroquinate hydro-lyase | 3-dehydroquinate => 3-dehydroshikimate + H2O | cytosol | 4.2.1.10 | Pc16g12160 | 9147448
shikimate:NADP+ 3-oxidoreductase | 3-dehydroshikimate + NADPH => NADP(+) + shikimate | cytosol | 1.1.1.25 | Pc16g12160 | 9147448
prephenate:NADP+ oxidoreductase(decarboxylating) | NADP(+) + prephenate => 3-(4-hydroxyphenyl)pyruvate + CO2 + NADPH | cytosol | 1.3.1.13 | Pc22g20660 | 9147448
L-tyrosine:2-oxoglutarate aminotransferase | 2-oxoglutarate + L-tyrosine <=> 3-(4-hydroxyphenyl)pyruvate + L-glutamate | cytosol | 2.6.1.5 | Pc22g05940 | 18820685, 19156454
4-hydroxyphenylpyruvate:oxygen oxidoreductase (hydroxylating,decarboxylating) | 3-(4-hydroxyphenyl)pyruvate + O2 => CO2 + homogentisate | cytosol | 1.13.11.27 | Pc12g13180 or Pc13g08330 or Pc12g09060 or Pc22g07130 | -
homogentisate:oxygen 1,2-oxidoreductase (decyclizing) | homogentisate + O2 => 4-maleylacetoacetate | cytosol | 1.13.11.5 | Pc12g09040 or Pc21g22500 | 19203396, 18820685
maleylacetoacetate isomerase | 4-maleylacetoacetate <=> 4-fumarylacetoacetate | cytosol | 5.2.1.2 | Pc12g09020 | -
4-fumarylacetoacetate fumarylhydrolase | 4-fumarylacetoacetate + H2O => acetoacetate + fumarate | cytosol | 3.7.1.2 | Pc12g09030 or Pc12g14070 | 18820685
L-phenylalanine:2-oxoglutarate aminotransferase | 2-oxoglutarate + L-phenylalanine <=> keto-phenylpyruvate + L-glutamate | cytosol | 2.6.1.57 | Pc12g11860 or Pc22g05940 | 18820685, 19156454
ATP:shikimate 3-phosphotransferase | ATP + shikimate => ADP + shikimate 3-phosphate | cytosol | 2.7.1.71 | Pc16g12160 | 10799985
phosphoenolpyruvate:3-phosphoshikimate 5-O-(1-carboxyvinyl)-transferase | phosphoenolpyruvate + shikimate 3-phosphate => 5-O-(1-carboxyvinyl)-3-phosphoshikimate + phosphate | cytosol | 2.5.1.19 | Pc16g12160 | 9147448
5-O-(1-carboxyvinyl)-3-phosphoshikimate phosphate-lyase (chorismate-forming) | 5-O-(1-carboxyvinyl)-3-phosphoshikimate => chorismate + phosphate | cytosol | 4.2.3.5 | Pc14g02010 | -
chorismate pyruvate-lyase (amino-accepting) | chorismate + L-glutamine => anthranilate + L-glutamate + pyruvate | cytosol | 4.1.3.27 | Pc22g04380 and trpC | 9147448
N-(5-phospho-D-ribosyl)anthranilate:pyrophosphate phosphoribosyl-transferase | 5-phospho-alpha-D-ribose 1-diphosphate + anthranilate => diphosphate + N-(5-phospho-D-ribosyl)anthranilate | cytosol | 2.4.2.18 | Pc22g05130 or (Pc22g04380 and trpC) | 9147448, 19156454
N-(5-phospho-beta-D-ribosyl)anthranilate ketol-isomerase | N-(5-phospho-D-ribosyl)anthranilate => 1-(2-carboxyphenylamino)-1-deoxy-D-ribulose 5-phosphate | cytosol | 5.3.1.24 | trpC | 9147448, 2433566
1-(2-carboxyphenylamino)-1-deoxy-D-ribulose-5-phosphate carboxy-lyase(cyclizing) | 1-(2-carboxyphenylamino)-1-deoxy-D-ribulose 5-phosphate => 1-(indol-3-yl)glycerol 3-phosphate + CO2 + H2O | cytosol | 4.1.1.48 | trpC | 9147448
L-serine hydro-lyase [adding 1-C-(indol-3-yl)glycerol 3-phosphate; L-tryptophan and glyceraldehyde-3-phosphate-forming] | 1-(indol-3-yl)glycerol 3-phosphate + L-serine => D-glyceraldehyde 3-phosphate + H2O + L-tryptophan | cytosol | 4.2.1.20 | (Pc21g03590 and Pc22g00910) or Pc22g13470 or (Pc22g04380 and trpC) | 10799985, 9147448
L-tryptophan:oxygen 2,3-oxidoreductase (decyclizing) | L-tryptophan + O2 => L-formylkynurenine | cytosol | 1.13.11.11 | Pc13g15680 or Pc22g11860 or Pc21g12230 | 18820685
N-formyl-L-kynurenine amidohydrolase | H2O + L-formylkynurenine => formate + L-kynurenine | cytosol | 3.5.1.9 | Pc20g04820 | -
L-kynurenine hydrolase | H2O + L-kynurenine => anthranilate + L-alanine | cytosol | 3.7.1.3 | Pc22g11870 or Pc22g20570 | -
L-kynurenine:2-oxoglutarate aminotransferase | 2-oxoglutarate + L-kynurenine => 4-(2-Aminophenyl)-2,4-dioxobutanoate + L-glutamate | cytosol | 2.6.1.7 | Pc22g06360 | -
L-tryptophan decarboxy-lyase | L-tryptophan => CO2 + tryptamine | cytosol | 4.1.1.28 | Pc14g00240 | -
chorismate pyruvatemutase | chorismate => prephenate | cytosol | 5.4.99.5 | Pc21g08250 | 9147448, 4267751
prephenate:NAD+ oxidoreductase(decarboxylating) | NAD(+) + prephenate => 3-(4-hydroxyphenyl)pyruvate + CO2 + NADH | cytosol | 1.3.1.12 | Pc22g20660 | -
prephenate hydro-lyase (decarboxylating; phenylpyruvate-forming) | prephenate => CO2 + H2O + keto-phenylpyruvate | cytosol | 4.2.1.51 | Pc20g00720 | 9147448
L-quinate:NAD+ 3-oxidoreductase | 3-dehydroquinate + NADH <=> NAD(+) + quinate | cytosol | 1.1.1.24 | Pc13g08380 | -
phenylethylalcohol:NAD+ oxidoreductase | 2-phenylethanol + NAD(+) <=> NADH + phenylacetaldehyde | cytosol | 1.1.1.90 | Pc21g09380 or Pc22g23540 | -
L-kynurenine,NADPH:oxygen oxidoreductase (3-hydroxylating) | L-kynurenine + NADPH + O2 => 3-hydroxykynurenine + H2O + NADP(+) | mitochondria | 1.14.13.9 | Pc18g05760 | -
3-hydroxy-L-kynurenine hydrolase | 3-hydroxykynurenine + H2O => 3-hydroxyanthranilate + L-alanine | cytosol | 3.7.1.3 | Pc22g11870 or Pc22g20570 | -
2-amino-3-carboxymuconate semialdehyde carboxy-lyase | 2-amino-3-carboxymuconate semialdehyde => 2-aminomuconic 6-semialdehyde + CO2 | cytosol | 4.1.1.45 | Pc21g07690 or Pc20g02360 | -
phenylalanine ammonia-lyase | L-phenylalanine => cinnamate + NH3 | cytosol | 4.3.1.25 | Pc16g03670 | 9199331
L-phenylalanine:oxygen oxidoreductase (decarboxylating) | L-phenylalanine + O2 => 2-phenylacetamide + CO2 + H2O | cytosol | 1.11.1.7 | Pc12g13740 | 10193580, 9296459, 13522763, 14376104, 7917065
2-phenylacetamide amidohydrolase | 2-phenylacetamide + H2O => NH3 + phenylacetate | cytosol | 3.5.1.4 | Pc20g11140 or Pc20g03630 or Pc16g14240 or Pc16g07590 or Pc21g17090 or Pc21g00910 or Pc12g09880 or Pc12g04430 or Pc21g13220 | 9634750, 10772156, 10932155, 9451830, 18636459, 1848214, 2829713, 3025146, 11759685, 2111228, 3131191, 3131026, 8925921, 4971722, 5867654, 8344300
Indole-3-acetamide amidohydrolase | H2O + indole-3-acetamide => indole-3-acetate + NH3 | cytosol | 3.5.1.4 | Pc20g11140 or Pc20g03630 or Pc16g14240 or Pc16g07590 or Pc21g17090 or Pc21g00910 or Pc12g09880 or Pc12g04430 or Pc21g13220 | 9634750, 10772156, 10932155, 9451830, 18636459, 1848214, 2829713, 3025146, 11759685, 2111228, 3131191, 3131026, 8925921, 4971722, 5867654, 8344300
diamine transaminase | acetyl-CoA + spermidine => coenzyme A + N1-acetylspermidine | cytosol | 2.6.1.29 | Pc22g13650 | -
polyamine oxidase | H2O + N1-acetylspermidine + O2 => 3-aminopropanal + H2O2 + N-acetylputrescine | cytosol | 1.5.3.11 | Pc12g08750 or Pc18g02250 | -
polyamine oxidase | N-acetylputrescine + O2 => 3-aminopropanal + 4-aminobutanal + H2O2 | cytosol | 1.5.3.11 | Pc12g08750 or Pc18g02250 | -
phenylethylalcohol:NAD+ oxidoreductase | 2-phenylethanol + NAD(+) <=> NADH + phenylacetaldehyde | mitochondria | 1.1.1.90 | Pc21g09380 | -
hydrogen-peroxide:hydrogen-peroxide oxidoreductase | 2 H2O2 => 2 H2O + O2 | peroxisome | 1.11.1.6 | Pc20g06360 or Pc16g07060 or Pc16g11860 or Pc22g21240 or Pc13g06280 | 12705326, 9296459, 3116021, 1639925, 4707946, 13522763, 12793202, 10193580, 15275666, 15546411
hydrogen-peroxide:hydrogen-peroxide oxidoreductase | 2 H2O2 => 2 H2O + O2 | mitochondria | 1.11.1.6 | Pc20g06360 or Pc16g11860 or Pc13g06280 | 12705326, 9296459, 3116021, 1639925, 4707946, 13522763, 12793202, 10193580, 15275666, 15546411
hydrogen-peroxide:hydrogen-peroxide oxidoreductase | 2 H2O2 => 2 H2O + O2 | cytosol | 1.11.1.6 | Pc20g06360 or Pc16g11860 or Pc13g06280 | 12705326, 9296459, 3116021, 1639925, 4707946, 13522763, 12793202, 10193580, 15275666, 15546411
hydrogen-peroxide:hydrogen-peroxide oxidoreductase | 2 H2O2 => 2 H2O + O2 | extracellular | 1.11.1.6 | Pc20g06360 or Pc16g11860 or Pc13g06280 | 12705326, 9296459, 3116021, 1639925, 4707946, 13522763, 12793202, 10193580, 15275666, 15546411
2-oxoadipate:lipoamde 2-oxidoreductase(decarboxylating and acceptor-succinylating) | 2-oxoadipate + lipoamide-[enzyme] => CO2 + S-glutaryldihydrolipoamide-[enzyme] | mitochondria | 1.2.4.2 | Pc22g04770 | -
glutaryl-CoA:dihydrolipoamide S-succinyltransferase | coenzyme A + S-glutaryldihydrolipoamide-[enzyme] => dihydrolipoamide-[enzyme] + glutaryl-CoA | mitochondria | 2.3.1.61 | Pc20g08570 | -
glutaryl-CoA:(acceptor) 2,3-oxidoreductase (decarboxylating) | FAD + glutaryl-CoA => CO2 + crotonoyl-CoA + FADH2 | mitochondria | 1.3.99.7 | Pc20g07920 | 19271269, 19156454
(S)-3-hydroxybutanoyl-CoA hydro-lyase | crotonoyl-CoA + H2O => 3-hydroxybutyryl-CoA | mitochondria | 4.2.1.17 | Pc22g21270 or Pc22g20810 | -